Cardiolipin Biosynthesis CL(i-14:0/a-15:0/a-25:0/i-22:0) (SMP0061262, PW062213)

Organism: Homo sapiens
Category: Disease

Description:
Cardiolipin (CL) is an important component of the inner mitochondrial membrane where it constitutes about 20% of the total lipid composition. It is essential for the optimal function of numerous enzymes that are involved in mitochondrial energy metabolism. (Wikipedia) Cardiolipin biosynthesis occurs mainly in the mitochondria, but there also exists an alternative synthesis route for CDP-diacylglycerol that takes place in the endoplasmic reticulum. This second route may supplement this pathway. All membrane-localized enzymes are coloured dark green in the image. First, dihydroxyacetone phosphate (or glycerone phosphate) from glycolysis is used by the cytosolic enzyme glycerol-3-phosphate dehydrogenase [NAD(+)] to synthesize sn-glycerol 3-phosphate. Second, the mitochondrial outer membrane enzyme glycerol-3-phosphate acyltransferase esterifies an acyl-group to the sn-1 position of sn-glycerol 3-phosphate to form 1-acyl-sn-glycerol 3-phosphate (lysophosphatidic acid or LPA). Third, the enzyme 1-acyl-sn-glycerol-3-phosphate acyltransferase converts LPA into phosphatidic acid (PA or 1,2-diacyl-sn-glycerol 3-phosphate) by esterifying an acyl-group to the sn-2 position of the glycerol backbone. PA is then transferred to the inner mitochondrial membrane to continue cardiolipin synthesis. Fourth, magnesium-dependent phosphatidate cytidylyltransferase catalyzes the conversion of PA into CDP-diacylglycerol. Fifth, CDP-diacylglycerol--glycerol-3-phosphate 3-phosphatidyltransferase synthesizes phosphatidylglycerophosphate (PGP). Sixth, phosphatidylglycerophosphatase and protein-tyrosine phosphatase dephosphorylates PGP to form phosphatidylglycerol (PG). Last, cardiolipin synthase catalyzes the synthesis of cardiolipin by transferring a phosphatidyl group from a second CDP-diacylglycerol to PG. It requires a divalent metal cation cofactor. Newly synthesized cardiolipins undergo remodeling, a process carried out by the enzyme tafazzin. A mutated tafazzin gene disrupts this post-synthetic remodeling and causes Barth syndrome (BTHS), an X-linked human disease (PMID: 16973164). BTHS patients seem to lack acyl specificity and consequently, many potential cardiolipin species can exist (PMID: 16226238).

Proteins:
Phosphatidate cytidylyltransferase 2 (CDS2, O95674); Cardiolipin synthase (CRLS1, Q9UJA2); CDP-diacylglycerol--glycerol-3-phosphate 3-phosphatidyltransferase, mitochondrial (PGS1, Q32NB8); Glycerol-3-phosphate acyltransferase 1, mitochondrial (GPAM, Q9HCL2); Glycerol-3-phosphate dehydrogenase [NAD(+)], cytoplasmic (GPD1, P21695); Phosphatidylglycerophosphatase and protein-tyrosine phosphatase 1 (PTPMT1, Q8WUK0); 1-acyl-sn-glycerol-3-phosphate acyltransferase epsilon (AGPAT5, Q9NUQ2)

Metabolites:
Anteisopentadecanoyl-CoA; CDP-DG(a-25:0/i-22:0); CDP-DG(i-14:0/a-15:0); CL(i-14:0/a-15:0/a-25:0/i-22:0); Coenzyme A; Cytidine monophosphate; Cytidine triphosphate; Dihydroxyacetone phosphate; Glycerol 3-phosphate; Hydrogen Ion; Isotetradecanoyl-CoA; LPA(i-14:0/0:0); NAD; NADH; PA(i-14:0/a-15:0); PG(i-14:0/a-15:0); PGP(i-14:0/a-15:0); Phosphate; Pyrophosphate; Water

Reactions and transport:
1. NADH + Dihydroxyacetone phosphate + Hydrogen Ion => NAD + Glycerol 3-phosphate; catalyst: Glycerol-3-phosphate dehydrogenase [NAD(+)], cytoplasmic (GPD1)
2. Isotetradecanoyl-CoA + Glycerol 3-phosphate => Coenzyme A + LPA(i-14:0/0:0); catalyst: Glycerol-3-phosphate acyltransferase 1, mitochondrial (GPAM)
3. LPA(i-14:0/0:0) + Anteisopentadecanoyl-CoA => Coenzyme A + PA(i-14:0/a-15:0); catalyst: 1-acyl-sn-glycerol-3-phosphate acyltransferase epsilon (AGPAT5)
4. Cytidine triphosphate + PA(i-14:0/a-15:0) => CDP-DG(i-14:0/a-15:0) + Pyrophosphate; catalyst: Phosphatidate cytidylyltransferase 2 (CDS2); EC 2.7.7.41
5. CDP-DG(i-14:0/a-15:0) + Glycerol 3-phosphate => Cytidine monophosphate + PGP(i-14:0/a-15:0); catalyst: CDP-diacylglycerol--glycerol-3-phosphate 3-phosphatidyltransferase, mitochondrial (PGS1); EC 2.7.8.5
6. Water + PGP(i-14:0/a-15:0) => PG(i-14:0/a-15:0) + Phosphate; catalyst: Phosphatidylglycerophosphatase and protein-tyrosine phosphatase 1 (PTPMT1)
7. PG(i-14:0/a-15:0) + CDP-DG(a-25:0/i-22:0) => Cytidine monophosphate + CL(i-14:0/a-15:0/a-25:0/i-22:0); catalyst: Cardiolipin synthase (CRLS1)

Linked pathways:
Glycolysis via Dihydroxyacetone phosphate

References:
PMID 16678169, PMID 21173190, PMID 22409430, PMID 18238778, PMID 16460752, PMID 24549054, PMID 7772607, PMID 14702039, PMID 17974005